AGORA2 Lactobacillus plantarum IPLA88: CoA synthesis
Organism: Lactobacillus plantarum IPLA88
10 reactions and 12 genes.
Reactions are grouped by the subsystem they have in other AGORA2 strains.

1. 2 dehydropantoate formaldehyde lyase 3 methyl 2 oxobutanoate forming (2DHPL)
   2-Dehydropantoate <-> 3-methyl-2-oxobutanoate + formaldehyde  (cytoplasm)
   Genes: L103_RS10415
   MetaNetX MNXR7147

2. acyl-carrier protein synthase (ACPS1), EC 2.7.8.7
   apoprotein + CoA -> acyl carrier protein + H+ + adenosine 3,5-bismonophosphate(4-)  (cytoplasm)
   Genes: L103_RS09585 or WP_015379711.1 or WP_003646392.1
   MetaNetX MNXR81542

3. 2-dehydropantoate 2-reductase (DPR), EC 1.1.1.169
   2-Dehydropantoate + H+ + NADPH -> NADP+ + (R)-Pantoate  (cytoplasm)
   Genes: 1328309.5.1439.peg or 1328309.5.2749.peg

4. Pantothenate Kinase (PNTK), EC 2.7.1.33
   ATP + (R)-Pantothenate -> D-4-Phosphopantothenate + ADP + H+  (cytoplasm)
   Genes: 1328309.5.1185_7.peg
   Rhea 16376; KEGG R03018; MetaNetX MNXR103050

5. Phosphopantothenate-Cysteine Ligase (PPNCL3), EC 6.3.2.-, 6.3.2.5
   D-4-Phosphopantothenate + ATP + L-cysteine -> N-((R)-4-Phosphopantothenoyl)-L-cysteine + AMP + H+ + Diphosphate  (cytoplasm)
   Genes: L103_RS05635
   Rhea 25159; KEGG R04230; MetaNetX MNXR103120

6. Phosphopantothenoylcysteine Decarboxylase (PPCDC), EC 4.1.1.36
   N-((R)-4-Phosphopantothenoyl)-L-cysteine + H+ -> CO2 + Pantetheine 4-phosphate  (cytoplasm)
   Genes: 1328309.5.1145.peg
   Rhea 16796; KEGG R03269; MetaNetX MNXR103098

7. Phosphopantetheine Adenylyltransferase (Ec 2.7.7.3) (PTPAT)
   ATP + H+ + Pantetheine 4-phosphate -> Dephospho-CoA + Diphosphate  (cytoplasm)
   Genes: 1328309.5.1714_16.peg or 1328309.5.57_15.peg
   MetaNetX MNXR4514

8. Dephospho Coenzyme A Kinase (DPCOAK), EC 2.7.1.24
   ATP + Dephospho-CoA -> ADP + CoA + H+  (cytoplasm)
   Genes: 1328309.5.870_12.peg
   Rhea 18248; KEGG R00130; MetaNetX MNXR97762

9. ATP:Pantothenate 4-Phosphotransferase (r0578), EC 2.7.1.33
   ATP + pantetheine <-> ADP + H+ + Pantetheine 4-phosphate  (cytoplasm)
   Genes: 1328309.5.1185_7.peg
   MetaNetX MNXR5843

10. (R)-4-Phosphopantothenate:L-Cysteine Ligase Ec:6.3.2.5 (r0671)
   D-4-Phosphopantothenate + CTP + L-cysteine -> N-((R)-4-Phosphopantothenoyl)-L-cysteine + CMP + H+ + Diphosphate  (cytoplasm)
   Genes: 1328309.5.1145.peg
   MetaNetX MNXR4400

Genes: L103_RS10415, L103_RS09585, WP_015379711.1, WP_003646392.1, 1328309.5.870_12.peg, 1328309.5.1439.peg, 1328309.5.2749.peg, 1328309.5.1185_7.peg, 1328309.5.1145.peg, L103_RS05635, 1328309.5.1714_16.peg, 1328309.5.57_15.peg